One subsystem of AGORA2 Paeniclostridium sordellii VPI 9048, a genome-scale metabolic model of Paeniclostridium sordellii VPI 9048, version 2.01: 4 reactions and 4 genes.
Reactions are grouped by the subsystem they have in other AGORA2 strains.

1. Arginase, EC 3.5.3.1
   L-arginine + Water → Ornithine + Urea  (cytoplasm)
   Genes: Paeniclostridium_sordellii_VPI_9048__.RAST.CDS.2143
   Rhea 20572; KEGG R00551; MetaNetX MNXR95945

2. ornithine carbamoyltransferase, EC 2.1.3.3
   Carbamoyl phosphate + Ornithine ⇌ L-citrulline + proton + hydrogenphosphate  (cytoplasm)
   Genes: Paeniclostridium_sordellii_VPI_9048__.RAST.CDS.1851 or Paeniclostridium_sordellii_VPI_9048__.RAST.CDS.2971
   MetaNetX MNXR51003

3. L-Glutamate 5-Semialdehyde Dehydratase (Spontaneous)
   L-Glutamate 5-semialdehyde → 1-Pyrroline-5-carboxylate + Water + proton  (cytoplasm)
   Rhea 28237; KEGG R03314; MetaNetX MNXR99897

4. Spermidine Synthase, EC 2.5.1.16
   S-Adenosylmethioninamine + Putrescine → 5-Methylthioadenosine + proton + Spermidine  (cytoplasm)
   Genes: Paeniclostridium_sordellii_VPI_9048__.RAST.CDS.1842
   KEGG R01920; MetaNetX MNXR95860

Genes: Paeniclostridium_sordellii_VPI_9048__.RAST.CDS.2143, Paeniclostridium_sordellii_VPI_9048__.RAST.CDS.1851, Paeniclostridium_sordellii_VPI_9048__.RAST.CDS.2971, Paeniclostridium_sordellii_VPI_9048__.RAST.CDS.1842

Subsystem: Urea cycle